One subsystem of output_orthofinder_from_IAI1 (PaulineGHG/aucomana), a genome-scale metabolic model of an organism or community that the file does not name: 4 reactions and 6 genes.

1. putative acetyl-CoA acetyltransferase
   2 acetyl-CoA ⇌ CoA + acetoacetyl-CoA  (cytosol)
   Genes: (UTI89_C4430) or (UTI89_C2626) or (UTI89_C3247) or (UTI89_C3247)

2. putative 3-hydroxyacyl-CoA dehydrogenase
   (S)-3-hydroxybutanoyl-CoA + NAD+ ⇌ acetoacetyl-CoA + NADH + H+  (cytosol)
   Genes: (UTI89_C4431) or (UTI89_C2220) or (UTI89_C2625)

3. putative acetyl-CoA acetyltransferase
   butanoyl-CoA + acetyl-CoA ⇌ 3-oxohexanoyl-CoA + CoA  (cytosol)
   Genes: (UTI89_C4430) or (UTI89_C2626) or (UTI89_C3247) or (UTI89_C3247)

4. putative 3-hydroxyacyl-CoA dehydrogenase
   (S)-3-hydroxyhexanoyl-CoA + NAD+ ⇌ 3-oxohexanoyl-CoA + NADH + H+  (cytosol)
   Genes: (UTI89_C4431) or (UTI89_C2220) or (UTI89_C2625)

Genes: UTI89_C4430, UTI89_C2626, UTI89_C3247, UTI89_C4431, UTI89_C2220, UTI89_C2625

Subsystem: pyruvate fermentation to hexanol (engineered)